Lactobacillus reuteri strain 601g (Tjmoutinho/Lactobacillus): Lysine biosynthesis
Organism: Limosilactobacillus reuteri
7 reactions and 4 genes.
The model file names no subsystems; reactions are grouped by the subsystem or pathway that their identifiers have in BiGG, VMH, KEGG or MetaCyc, so a group may be only a fragment of its pathway.

1. N6-Acetyl-LL-2,6-diaminoheptanedioate amidohydrolase, EC 3.5.1.47
   H2O + N-acetyl-LL-2,6-diaminopimelate <-> Acetate + LL-2,6-Diaminopimelate  (cytosol)
   Genes: 1598_._320_._peg_._242

2. LL-2,6-Diaminoheptanedioate 2-epimerase, EC 5.1.1.7
   LL-2,6-Diaminopimelate <-> meso-2,6-Diaminopimelate  (cytosol)
   Genes: 1598_._320_._peg_._238

3. meso-2,6-diaminoheptanedioate carboxy-lyase (L-lysine-forming), EC 4.1.1.20
   H+ + meso-2,6-Diaminopimelate <-> CO2 + L-Lysine  (cytosol)
   Genes: 1598_._320_._peg_._240

4. UDP-N-acetylmuramoyl-L-alanyl-D-glutamate:(L)-meso-2,6-diaminoheptanedioate gamma-ligase (ADP-forming), EC 6.3.2.13
   ATP + meso-2,6-Diaminopimelate + UDP-N-acetylmuramoyl-L-alanyl-D-glutamate -> ADP + Phosphate + H+ + UDP-N-acetylmuramoyl-L-alanyl-D-gamma-glutamyl-meso-2-6-diaminopimelate  (cytosol)

5. UDP-N-acetylmuramoyl-L-alanyl-D-glutamyl-meso-2,6-diaminoheptanedioate:D-alanyl-D-alanine ligase(ADP-forming), EC 6.3.2.10, 6.3.2.15
   ATP + Ala-Ala + UDP-N-acetylmuramoyl-L-alanyl-D-gamma-glutamyl-meso-2-6-diaminopimelate -> ADP + Phosphate + H+ + UDP-N-acetylmuramoyl-L-alanyl-D-glutamyl-6-carboxy-L-lysyl-D-alanyl- D-alanine  (cytosol)

6. rxn03012, EC 3.5.99.-
   L-2-Amino-6-oxopimelate -> H2O + H+ + tetrahydrodipicolinate  (cytosol)

7. Acetyl-CoA:L-2,3,4,5-tetrahydrodipicolinate N2-acetyltransferase, EC 2.3.1.89
   H2O + Acetyl-CoA + tetrahydrodipicolinate <-> CoA + L-2-Acetamido-6-oxopimelate  (cytosol)
   Genes: 1598_._320_._peg_._241

Genes: 1598_._320_._peg_._241, 1598_._320_._peg_._238, 1598_._320_._peg_._242, 1598_._320_._peg_._240